# Cardiolipin Biosynthesis CL(18:1(9Z)/18:4(6Z,9Z,12Z,15Z)/20:2(11Z,14Z)/18:2(9Z,12Z)) (PW298114)

Organism: Mus musculus
Category: Metabolic
Propagated by homology from PW216741

## Description
Cardiolipin (CL) is an important component of the inner mitochondrial membrane where it constitutes about 20% of the total lipid composition. It is essential for the optimal function of numerous enzymes that are involved in mitochondrial energy metabolism (Wikipedia). Cardiolipin biosynthesis occurs mainly in the mitochondria, but there also exists an alternative synthesis route for CDP-diacylglycerol that takes place in the endoplasmic reticulum. This second route may supplement this pathway. All membrane-localized enzymes are coloured dark green in the image. First, dihydroxyacetone phosphate (or glycerone phosphate) from glycolysis is used by the cytosolic enzyme glycerol-3-phosphate dehydrogenase [NAD(+)] to synthesize sn-glycerol 3-phosphate. Second, the mitochondrial outer membrane enzyme glycerol-3-phosphate acyltransferase esterifies an acyl-group to the sn-1 position of sn-glycerol 3-phosphate to form 1-acyl-sn-glycerol 3-phosphate (lysophosphatidic acid or LPA). Third, the enzyme 1-acyl-sn-glycerol-3-phosphate acyltransferase converts LPA into phosphatidic acid (PA or 1,2-diacyl-sn-glycerol 3-phosphate) by esterifying an acyl-group to the sn-2 position of the glycerol backbone. PA is then transferred to the inner mitochondrial membrane to continue cardiolipin synthesis. Fourth, magnesium-dependent phosphatidate cytidylyltransferase catalyzes the conversion of PA into CDP-diacylglycerol. Fifth, CDP-diacylglycerol--glycerol-3-phosphate 3-phosphatidyltransferase synthesizes phosphatidylglycerophosphate (PGP). Sixth, phosphatidylglycerophosphatase and protein-tyrosine phosphatase dephosphorylates PGP to form phosphatidylglycerol (PG). Last, cardiolipin synthase catalyzes the synthesis of cardiolipin by transferring a phosphatidyl group from a second CDP-diacylglycerol to PG. It requires a divalent metal cation cofactor.

## Reactions among these elements
1. Dihydroxyacetone phosphate + NADH => Glycerol 3-phosphate + NAD; enzyme: Glycerol-3-phosphate dehydrogenase [NAD(+)], cytoplasmic (Gpd1)
2. Oleoyl-CoA + Glycerol 3-phosphate => Coenzyme A + LysoPA(18:1(9Z)/0:0); enzyme: Glycerol-3-phosphate acyltransferase (Gpam), glycerol-3-phosphate acyltransferase
3. LysoPA(18:1(9Z)/0:0) + Stearidonoyl-CoA => Coenzyme A + PA(18:1(9Z)/18:4(6Z,9Z,12Z,15Z)); enzyme: 1-Acyl-sn-glycerol-3-phosphate acyltransferase epsilon

## Proteins
Glycerol-3-phosphate dehydrogenase [NAD(+)], cytoplasmic (Gpd1, P13707); Glycerol-3-phosphate dehydrogenase [NAD(+)], cytoplasmic (Gpd1, Q5DTS5); 1-Acyl-sn-glycerol-3-phosphate acyltransferase epsilon (Agpat5, Q9D1E8); 1-acyl-sn-glycerol-3-phosphate acyltransferase epsilon (Agpat5, Q8CGN6); Phosphatidate cytidylyltransferase 2 (Cds2, Q99L43); Phosphatidate cytidylyltransferase 2 (Cds2, Q6NSU1); CDP-diacylglycerol--glycerol-3-phosphate 3-phosphatidyltransferase, mitochondrial (Pgs1, Q8BHF7); CDP-diacylglycerol--glycerol-3-phosphate 3-phosphatidyltransferase, mitochondrial (Pgs1, Q8R4R7); Phosphatidylglycerophosphatase and protein-tyrosine phosphatase 1 (Ptpmt1, Q66GT5); Phosphatidylglycerophosphatase and protein-tyrosine phosphatase 1 (Ptpmt1, Q9D622); Glycerol-3-phosphate acyltransferase; Cardiolipin synthase

## Genes in the diagram
Gpam, Crls1

## Metabolites
CDP-DG(20:2(11Z,14Z)/18:2(9Z,12Z)); Coenzyme A; Cytidine monophosphate; Cytidine triphosphate; Dihydroxyacetone phosphate; Glycerol 3-phosphate; Hydrogen Ion; LysoPA(18:1(9Z)/0:0); NAD; NADH; Oleoyl-CoA; PA(18:1(9Z)/18:4(6Z,9Z,12Z,15Z)); PG(16:0/16:0); Phosphate; Pyrophosphate; Stearidonoyl-CoA; Water